One subsystem of AGORA2 Bacillus wiedmannii MM3, a genome-scale metabolic model of Bacillus wiedmannii MM3, version 2.01: 16 reactions and 40 genes.

1. 2-Hydroxybutyrate:NAD+ Oxidoreductase, EC 1.1.1.27
   2-Hydroxybutyrate + NAD+ <=> 2-Oxobutanoate + H+ + NADH  (cytosol)
   Genes: WP_000715320.1 or BCERE0006_RS09135 or BCERE0006_RS27015 or WP_000715343.1 or BCERE0006_RS23525 or WP_033662524.1
   Rhea 36374; KEGG R01000; MetaNetX MNXR94796

2. 2-Oxobutanoate formate lyase, EC 2.3.1.54
   2-Oxobutanoate + CoA => Formate + Propanoyl-CoA  (cytosol)
   Genes: BCERE0006_RS02130
   MetaNetX MNXR3938

3. 2-Methylcitrate Synthase, EC 2.3.3.5
   H2O + Oxaloacetate + Propanoyl-CoA => 2-methylcitrate(3-) + CoA + H+  (cytosol)
   Genes: BCERE0006_RS11140 or BCERE0006_RS05195
   Rhea 23783; KEGG R00931; MetaNetX MNXR101417

4. 2-methylcitrate dehydratase, EC 4.2.1.79
   2-methylcitrate(3-) => (Z)-but-2-ene-1,2,3-tricarboxylate + H2O  (cytosol)
   Genes: WP_000598108.1 or BCERE0006_RS11135
   MetaNetX MNXR33677

5. 2-Methylisocitrate Dehydratase, EC 4.2.1.99
   (Z)-but-2-ene-1,2,3-tricarboxylate + H2O <=> (2S,3R)-3-hydroxybutane-1,2,3-tricarboxylate  (cytosol)
   Genes: BCERE0006_RS17160
   MetaNetX MNXR3548

6. methylisocitrate lyase, EC 4.1.3.30
   (2S,3R)-3-hydroxybutane-1,2,3-tricarboxylate <=> Pyruvate + Succinate  (cytosol)
   Genes: BCERE0006_RS11130 or WP_000312632.1
   MetaNetX MNXR3442

7. Malonyl CoA pyruvate carboxytransferase
   Malonyl-CoA + Pyruvate <=> Acetyl-CoA + Oxaloacetate  (cytosol)
   Genes: WP_000018865.1 or BCERE0006_RS18230
   MetaNetX MNXR14578

8. S 2 Methyl 3 oxopropanoyl CoA pyruvate carboxyltransferase
   (S)-methylmalonyl-CoA(5-) + Pyruvate <=> Oxaloacetate + Propanoyl-CoA  (cytosol)
   Genes: WP_000018865.1 or BCERE0006_RS18230
   MetaNetX MNXR84576

9. Propanoyl-CoA:acetyl-CoA C-acyltransferase
   choloyl-CoA(4-) + Propanoyl-CoA <=> 3alpha,7alpha,12alpha-trihydroxy-24-oxo-5beta-cholestan-26-oyl-CoA(4-) + CoA  (cytosol)
   Genes: WP_001084171.1

10. Phosphate acetyltransferase, EC 2.3.1.8
   phosphate + Propanoyl-CoA => CoA + Propanoyl phosphate  (cytosol)
   Genes: WP_000067215.1 or BCERE0006_RS25620
   MetaNetX MNXR4501

11. Propionate kinase, EC 2.7.2.1
   ADP + Propanoyl phosphate <=> ATP + Propionate  (cytosol)
   Genes: WP_000034572.1 or BCERE0006_RS21835
   MetaNetX MNXR4375

12. Acetate Coenzyme A Ligase (ADP-Forming), EC 6.2.1.13
   ATP + CoA + Propionate => ADP + phosphate + Propanoyl-CoA  (cytosol)
   Genes: unknown gene and BCERE0006_RS21690
   MetaNetX MNXR95221

13. Acetoacetyl Coenzyme A:Acetate Coa-Transferase, EC 6.2.1.16
   Acetoacetate + ATP + CoA => Acetoacetyl-CoA + AMP + Diphosphate  (cytosol)
   Genes: BCERE0006_RS11535 and (WP_001055153.1 or BCERE0006_RS17100 or BCERE0006_RS16010 or WP_000281965.1 or WP_000980196.1 or BCERE0006_RS04020 or WP_000473155.1 or BCERE0006_RS04985 or BCERE0006_RS21545 or WP_000414729.1)
   Rhea 16120; KEGG R01357; MetaNetX MNXR95136

14. ATP:branched-chain-fatty-acid 1-phosphotransferase
   ATP + H+ + Isobutyrate, 2-Methylpropanoate <=> 2-Methylpropanoyl phosphate + ADP  (cytosol)
   Genes: WP_000692479.1 or WP_000448022.1

15. 2-Hydroxybutane-1,2,4-tricarboxylate hydro-lyase
   Homocitrate <=> H2O + cis-Homoaconitate (iAF692)  (cytosol)
   Genes: WP_000877693.1
   MetaNetX MNXR3441

16. 3-Oxopropanoate:NADP+ oxidoreductase (decarboxylating, CoA-acetylating)
   CoA + 3-oxopropanoate + NADP+ <=> H+ + Malonyl-CoA + NADPH  (cytosol)
   Genes: WP_000414854.1 or BCERE0006_RS26710 or BCERE0006_RS17790 or WP_000591694.1
   MetaNetX MNXR8994

Genes: WP_000715320.1, BCERE0006_RS09135, BCERE0006_RS27015, WP_000715343.1, BCERE0006_RS23525, WP_033662524.1, BCERE0006_RS11535, WP_001055153.1, BCERE0006_RS17100, BCERE0006_RS16010, WP_000281965.1, WP_000980196.1, BCERE0006_RS04020, WP_000473155.1, BCERE0006_RS04985, BCERE0006_RS21545, WP_000414729.1, BCERE0006_RS21690, WP_000692479.1, WP_000448022.1, WP_000018865.1, BCERE0006_RS18230, WP_000598108.1, BCERE0006_RS11135, WP_000877693.1, BCERE0006_RS11130, WP_000312632.1, BCERE0006_RS11140, BCERE0006_RS05195, BCERE0006_RS17160, WP_000414854.1, BCERE0006_RS26710, BCERE0006_RS17790, WP_000591694.1, BCERE0006_RS02130, WP_000034572.1, BCERE0006_RS21835, WP_001084171.1, WP_000067215.1, BCERE0006_RS25620

Subsystem: Propanoate metabolism